TRANSPORT, EXTRACELLULAR in an organism or community that the file does not name (part 5 of 6)
Subsystem of reduced_model_S33 (LewisLabUCSD/iCHO3K), a genome-scale metabolic model of an organism or community that the file does not name. It holds 988 reactions and 218 genes.

- l-lysinium(1+) [cytosol] + sodium [extracellular space] + l-valine [extracellular space] -> l-valine [cytosol] + sodium [cytosol] + l-lysinium(1+) [extracellular space]. Y+LAT2 Utilized transport, encoded by Slc7a6 and Slc3a2.
- l-leucine [cytosol] + l-lysinium(1+) [extracellular space] -> l-lysinium(1+) [cytosol] + l-leucine [extracellular space]. Amino Acid-Polyamine-Organocation (APC) TCDB:2.A.3.8.15, encoded by (Slc7a6 or Slc7a9) and Slc3a2.
- l-leucine [cytosol] + l-isoleucine [extracellular space] <-> l-isoleucine [cytosol] + l-leucine [extracellular space]. transport of L-Isoleucine by LAT1 in association with 4F2hc, across the apical surface of the memebranes and Amino Acid-Polyamine-Organocation (APC) TCDB:2.A.3.8.1, encoded by Slc7a5 and Slc3a2.
- l-isoleucine [cytosol] + l-serine [extracellular space] <-> l-serine [cytosol] + l-isoleucine [extracellular space]. Amino Acid-Polyamine-Organocation (APC) TCDB:2.A.3.8.1, encoded by Slc7a5.
- l-isoleucine [cytosol] + l-methionine [extracellular space] <-> l-methionine [cytosol] + l-isoleucine [extracellular space]. Amino Acid-Polyamine-Organocation (APC) TCDB:2.A.3.8.1, encoded by Slc7a5.
- l-isoleucine [cytosol] + l-tryptophan [extracellular space] <-> l-tryptophan [cytosol] + l-isoleucine [extracellular space]. Amino Acid-Polyamine-Organocation (APC) TCDB:2.A.3.8.1, encoded by Slc7a5.
- l-isoleucine [cytosol] + l-phenylalanine [extracellular space] <-> l-phenylalanine [cytosol] + l-isoleucine [extracellular space]. Amino Acid-Polyamine-Organocation (Apc) Tcdb:2.A.3.8.1, encoded by Slc7a5.
- l-isoleucine [cytosol] + l-tyrosine [extracellular space] <-> l-tyrosine [cytosol] + l-isoleucine [extracellular space]. Amino Acid-Polyamine-Organocation (APC) TCDB:2.A.3.8.1, encoded by Slc7a5.
- l-isoleucine [cytosol] + l-leucine [extracellular space] <-> l-leucine [cytosol] + l-isoleucine [extracellular space]. Amino Acid-Polyamine-Organocation (Apc) Tcdb:2.A.3.8.1, encoded by Slc7a5.
- l-isoleucine [cytosol] + l-proline [extracellular space] <-> l-proline [cytosol] + l-isoleucine [extracellular space]. Amino Acid-Polyamine-Organocation (APC) TCDB:2.A.3.8.1, encoded by Slc7a5 and Slc3a2.
- l-isoleucine [cytosol] + l-valine [extracellular space] <-> l-valine [cytosol] + l-isoleucine [extracellular space]. Amino Acid-Polyamine-Organocation (APC) TCDB:2.A.3.8.1, encoded by Slc7a5 and Slc3a2.
- l-isoleucine [cytosol] + l-threonine [extracellular space] <-> l-threonine [cytosol] + l-isoleucine [extracellular space]. Amino Acid-Polyamine-Organocation (APC) TCDB:2.A.3.8.1, encoded by Slc7a5 and Slc3a2.
- l-isoleucine [cytosol] + l-homoserine [extracellular space] <-> l-homoserine [cytosol] + l-isoleucine [extracellular space]. Amino Acid-Polyamine-Organocation (APC) TCDB:2.A.3.8.1, encoded by Slc7a5 and Slc3a2.
- l-homoserine [cytosol] + l-serine [extracellular space] <-> l-serine [cytosol] + l-homoserine [extracellular space]. Amino Acid-Polyamine-Organocation (APC) TCDB:2.A.3.8.1, encoded by Slc7a5.
- l-homoserine [cytosol] + l-methionine [extracellular space] <-> l-methionine [cytosol] + l-homoserine [extracellular space]. Amino Acid-Polyamine-Organocation (APC) TCDB:2.A.3.8.1, encoded by Slc7a5.
- l-homoserine [cytosol] + l-tryptophan [extracellular space] <-> l-tryptophan [cytosol] + l-homoserine [extracellular space]. Amino Acid-Polyamine-Organocation (APC) TCDB:2.A.3.8.1, encoded by Slc7a5.
- l-homoserine [cytosol] + l-phenylalanine [extracellular space] <-> l-phenylalanine [cytosol] + l-homoserine [extracellular space]. Amino Acid-Polyamine-Organocation (APC) TCDB:2.A.3.8.1, encoded by Slc7a5.
- l-homoserine [cytosol] + l-tyrosine [extracellular space] <-> l-tyrosine [cytosol] + l-homoserine [extracellular space]. Amino Acid-Polyamine-Organocation (APC) TCDB:2.A.3.8.1, encoded by Slc7a5.
- l-homoserine [cytosol] + l-leucine [extracellular space] <-> l-leucine [cytosol] + l-homoserine [extracellular space]. Amino Acid-Polyamine-Organocation (APC) TCDB:2.A.3.8.1, encoded by Slc7a5 and Slc3a2.
- l-homoserine [cytosol] + l-proline [extracellular space] <-> l-proline [cytosol] + l-homoserine [extracellular space]. Amino Acid-Polyamine-Organocation (APC) TCDB:2.A.3.8.1, encoded by Slc7a5 and Slc3a2.
- l-homoserine [cytosol] + l-valine [extracellular space] <-> l-valine [cytosol] + l-homoserine [extracellular space]. Amino Acid-Polyamine-Organocation (APC) TCDB:2.A.3.8.1, encoded by Slc7a5 and Slc3a2.
- l-homoserine [cytosol] + l-threonine [extracellular space] <-> l-threonine [cytosol] + l-homoserine [extracellular space]. Amino Acid-Polyamine-Organocation (APC) TCDB:2.A.3.8.1, encoded by Slc7a5 and Slc3a2.
- l-serine [cytosol] + sodium [extracellular space] + l-homoserine [extracellular space] -> l-homoserine [cytosol] + sodium [cytosol] + l-serine [extracellular space]. Y+LAT2 Utilized transport, encoded by Slc7a6 and Slc3a2.
- l-homoserine [cytosol] + sodium [extracellular space] + l-serine [extracellular space] -> l-serine [cytosol] + sodium [cytosol] + l-homoserine [extracellular space]. Y+LAT2 Utilized transport, encoded by Slc7a6 and Slc3a2.
- l-methionine [cytosol] + sodium [extracellular space] + l-homoserine [extracellular space] -> l-homoserine [cytosol] + sodium [cytosol] + l-methionine [extracellular space]. Y+LAT2 Utilized transport, encoded by Slc7a6 and Slc3a2.
- l-homoserine [cytosol] + sodium [extracellular space] + l-methionine [extracellular space] -> l-methionine [cytosol] + sodium [cytosol] + l-homoserine [extracellular space]. Y+LAT2 Utilized transport, encoded by Slc7a6 and Slc3a2.
- l-tryptophan [cytosol] + sodium [extracellular space] + l-homoserine [extracellular space] -> l-homoserine [cytosol] + sodium [cytosol] + l-tryptophan [extracellular space]. Y+LAT2 Utilized transport, encoded by Slc7a6 and Slc3a2.
- l-homoserine [cytosol] + sodium [extracellular space] + l-tryptophan [extracellular space] -> l-tryptophan [cytosol] + sodium [cytosol] + l-homoserine [extracellular space]. Y+LAT2 Utilized transport, encoded by Slc7a6 and Slc3a2.
- l-phenylalanine [cytosol] + sodium [extracellular space] + l-homoserine [extracellular space] -> l-homoserine [cytosol] + sodium [cytosol] + l-phenylalanine [extracellular space]. Y+LAT2 Utilized transport, encoded by Slc7a6 and Slc3a2.
- l-homoserine [cytosol] + sodium [extracellular space] + l-phenylalanine [extracellular space] -> l-phenylalanine [cytosol] + sodium [cytosol] + l-homoserine [extracellular space]. Y+LAT2 Utilized transport, encoded by Slc7a6 and Slc3a2.
- l-tyrosine [cytosol] + sodium [extracellular space] + l-homoserine [extracellular space] -> l-homoserine [cytosol] + sodium [cytosol] + l-tyrosine [extracellular space]. Y+LAT2 Utilized transport, encoded by Slc7a6 and Slc3a2.
- l-homoserine [cytosol] + sodium [extracellular space] + l-tyrosine [extracellular space] -> l-tyrosine [cytosol] + sodium [cytosol] + l-homoserine [extracellular space]. Y+LAT2 Utilized transport, encoded by Slc7a6 and Slc3a2.
- l-leucine [cytosol] + sodium [extracellular space] + l-homoserine [extracellular space] -> l-homoserine [cytosol] + l-leucine [extracellular space] + sodium [cytosol]. Y+LAT2 Utilized transport, encoded by Slc7a6 and Slc3a2.
- l-homoserine [cytosol] + l-leucine [extracellular space] + sodium [extracellular space] -> l-leucine [cytosol] + sodium [cytosol] + l-homoserine [extracellular space]. Y+LAT2 Utilized transport, encoded by Slc7a6 and Slc3a2.
- l-proline [cytosol] + sodium [extracellular space] + l-homoserine [extracellular space] -> l-homoserine [cytosol] + sodium [cytosol] + l-proline [extracellular space]. Y+LAT2 Utilized transport, encoded by Slc7a6 and Slc3a2.
- l-homoserine [cytosol] + sodium [extracellular space] + l-proline [extracellular space] -> l-proline [cytosol] + sodium [cytosol] + l-homoserine [extracellular space]. Y+LAT2 Utilized transport, encoded by Slc7a6 and Slc3a2.
- l-valine [cytosol] + sodium [extracellular space] + l-homoserine [extracellular space] -> l-homoserine [cytosol] + sodium [cytosol] + l-valine [extracellular space]. Y+LAT2 Utilized transport, encoded by Slc7a6 and Slc3a2.
- l-homoserine [cytosol] + sodium [extracellular space] + l-valine [extracellular space] -> l-valine [cytosol] + sodium [cytosol] + l-homoserine [extracellular space]. Y+LAT2 Utilized transport, encoded by Slc7a6 and Slc3a2.
- l-threonine [cytosol] + sodium [extracellular space] + l-homoserine [extracellular space] -> l-homoserine [cytosol] + sodium [cytosol] + l-threonine [extracellular space]. Y+LAT2 Utilized transport, encoded by Slc7a6 and Slc3a2.
- l-homoserine [cytosol] + sodium [extracellular space] + l-threonine [extracellular space] -> l-threonine [cytosol] + sodium [cytosol] + l-homoserine [extracellular space]. Y+LAT2 Utilized transport, encoded by Slc7a6 and Slc3a2.
- l-isoleucine [cytosol] + sodium [extracellular space] + l-homoserine [extracellular space] -> l-homoserine [cytosol] + sodium [cytosol] + l-isoleucine [extracellular space]. Y+LAT2 Utilized transport, encoded by Slc7a6 and Slc3a2.
- l-homoserine [cytosol] + sodium [extracellular space] + l-isoleucine [extracellular space] -> l-isoleucine [cytosol] + sodium [cytosol] + l-homoserine [extracellular space]. Y+LAT2 Utilized transport, encoded by Slc7a6 and Slc3a2.
- l-lysinium(1+) [cytosol] + sodium [extracellular space] + l-homoserine [extracellular space] -> l-homoserine [cytosol] + sodium [cytosol] + l-lysinium(1+) [extracellular space]. Y+LAT2 Utilized transport, encoded by Slc7a6 and Slc3a2.
- l-homoserine [cytosol] + l-lysinium(1+) [extracellular space] -> l-lysinium(1+) [cytosol] + l-homoserine [extracellular space]. Amino Acid-Polyamine-Organocation (APC) TCDB:2.A.3.8.15, encoded by (Slc7a6 or Slc7a9) and Slc3a2.
- ornithine [cytosol] + sodium [extracellular space] + l-homoserine [extracellular space] -> ornithine [extracellular space] + l-homoserine [cytosol] + sodium [cytosol]. Y+LAT2 Utilized transport, encoded by Slc7a6 and Slc3a2.
- l-homoserine [cytosol] + l-argininium(1+) [extracellular space] -> l-argininium(1+) [cytosol] + l-homoserine [extracellular space]. Amino Acid-Polyamine-Organocation (APC) TCDB:2.A.3.8.15, encoded by (Slc7a6 or Slc7a9) and Slc3a2.
- l-histidine [cytosol] + sodium [extracellular space] + l-homoserine [extracellular space] -> l-homoserine [cytosol] + sodium [cytosol] + l-histidine [extracellular space]. Y+LAT2 Utilized transport, encoded by Slc7a6 and Slc3a2.
- l-methionine [cytosol] + l-histidine [extracellular space] -> l-histidine [cytosol] + l-methionine [extracellular space]. Amino Acid-Polyamine-Organocation (APC) TCDB:2.A.3.8.15, encoded by (Slc7a6 or Slc7a9) and Slc3a2.
- l-histidine [cytosol] + sodium [extracellular space] + l-serine [extracellular space] -> l-serine [cytosol] + sodium [cytosol] + l-histidine [extracellular space]. Y+LAT2 Utilized transport, encoded by Slc7a6 and Slc3a2.
- l-tryptophan [cytosol] + l-histidine [extracellular space] -> l-histidine [cytosol] + l-tryptophan [extracellular space]. Amino Acid-Polyamine-Organocation (APC) TCDB:2.A.3.8.15, encoded by (Slc7a6 or Slc7a9) and Slc3a2.
- l-histidine [cytosol] + sodium [extracellular space] + l-methionine [extracellular space] -> l-methionine [cytosol] + sodium [cytosol] + l-histidine [extracellular space]. Y+LAT2 Utilized transport, encoded by Slc7a6 and Slc3a2.
- l-tyrosine [cytosol] + l-histidine [extracellular space] -> l-histidine [cytosol] + l-tyrosine [extracellular space]. Amino Acid-Polyamine-Organocation (APC) TCDB:2.A.3.8.15, encoded by (Slc7a6 or Slc7a9) and Slc3a2.
- l-histidine [cytosol] + sodium [extracellular space] + l-tryptophan [extracellular space] -> l-tryptophan [cytosol] + sodium [cytosol] + l-histidine [extracellular space]. Y+LAT2 Utilized transport, encoded by Slc7a6 and Slc3a2.
- l-leucine [cytosol] + l-histidine [extracellular space] -> l-histidine [cytosol] + l-leucine [extracellular space]. Amino Acid-Polyamine-Organocation (APC) TCDB:2.A.3.8.15, encoded by (Slc7a6 or Slc7a9) and Slc3a2.
- l-histidine [cytosol] + sodium [extracellular space] + l-phenylalanine [extracellular space] -> l-phenylalanine [cytosol] + sodium [cytosol] + l-histidine [extracellular space]. Y+LAT2 Utilized transport, encoded by Slc7a6 and Slc3a2.
- l-proline [cytosol] + l-histidine [extracellular space] -> l-histidine [cytosol] + l-proline [extracellular space]. Amino Acid-Polyamine-Organocation (APC) TCDB:2.A.3.8.15, encoded by (Slc7a6 or Slc7a9) and Slc3a2.
- l-histidine [cytosol] + sodium [extracellular space] + l-tyrosine [extracellular space] -> l-tyrosine [cytosol] + sodium [cytosol] + l-histidine [extracellular space]. Y+LAT2 Utilized transport, encoded by Slc7a6 and Slc3a2.
- l-valine [cytosol] + l-histidine [extracellular space] -> l-histidine [cytosol] + l-valine [extracellular space]. Amino Acid-Polyamine-Organocation (APC) TCDB:2.A.3.8.15, encoded by (Slc7a6 or Slc7a9) and Slc3a2.
- l-histidine [cytosol] + l-leucine [extracellular space] + sodium [extracellular space] -> l-leucine [cytosol] + sodium [cytosol] + l-histidine [extracellular space]. Y+LAT2 Utilized transport, encoded by Slc7a6 and Slc3a2.
- l-threonine [cytosol] + l-histidine [extracellular space] -> l-histidine [cytosol] + l-threonine [extracellular space]. Amino Acid-Polyamine-Organocation (APC) TCDB:2.A.3.8.15, encoded by (Slc7a6 or Slc7a9) and Slc3a2.
- l-histidine [cytosol] + sodium [extracellular space] + l-proline [extracellular space] -> l-proline [cytosol] + sodium [cytosol] + l-histidine [extracellular space]. Y+LAT2 Utilized transport, encoded by Slc7a6 and Slc3a2.
- l-homoserine [cytosol] + l-histidine [extracellular space] -> l-histidine [cytosol] + l-homoserine [extracellular space]. Amino Acid-Polyamine-Organocation (APC) TCDB:2.A.3.8.15, encoded by (Slc7a6 or Slc7a9) and Slc3a2.
- l-histidine [cytosol] + sodium [extracellular space] + l-valine [extracellular space] -> l-valine [cytosol] + sodium [cytosol] + l-histidine [extracellular space]. Y+LAT2 Utilized transport, encoded by Slc7a6 and Slc3a2.
- l-isoleucine [cytosol] + l-histidine [extracellular space] -> l-histidine [cytosol] + l-isoleucine [extracellular space]. Amino Acid-Polyamine-Organocation (APC) TCDB:2.A.3.8.15, encoded by (Slc7a6 or Slc7a9) and Slc3a2.
- l-histidine [cytosol] + sodium [extracellular space] + l-threonine [extracellular space] -> l-threonine [cytosol] + sodium [cytosol] + l-histidine [extracellular space]. Y+LAT2 Utilized transport, encoded by Slc7a6 and Slc3a2.
- l-threonine [cytosol] + sodium [extracellular space] + l-serine [extracellular space] -> l-serine [cytosol] + sodium [cytosol] + l-threonine [extracellular space]. L-serine/L-threonine Na-dependent exchange (Ser-L in), encoded by Slc1a5.
- l-serine [cytosol] + sodium [extracellular space] + l-threonine [extracellular space] -> l-threonine [cytosol] + sodium [cytosol] + l-serine [extracellular space]. L-serine/L-threonine Na-dependent exchange (Thr-L in), encoded by Slc1a5.
- sodium [extracellular space] + l-serine [extracellular space] -> l-serine [cytosol] + sodium [cytosol]. L-serine via sodium symport, encoded by Slc38a1 or Slc38a2 or Slc38a4.
- l-methionine [cytosol] + l-serine [extracellular space] <-> l-serine [cytosol] + l-methionine [extracellular space]. Amino Acid-Polyamine-Organocation (APC) TCDB:2.A.3.8.1, encoded by Slc7a5.
- sodium [extracellular space] + l-methionine [extracellular space] -> l-methionine [cytosol] + sodium [cytosol]. L-methionine transport in via sodium symport, encoded by Slc38a1 or Slc38a2 or Slc38a4.
- l-tryptophan [cytosol] + l-methionine [extracellular space] <-> l-methionine [cytosol] + l-tryptophan [extracellular space]. Amino Acid-Polyamine-Organocation (APC) TCDB:2.A.3.8.1, encoded by Slc7a5.
- l-tyrosine [cytosol] + l-methionine [extracellular space] <-> l-methionine [cytosol] + l-tyrosine [extracellular space]. Amino Acid-Polyamine-Organocation (APC) TCDB:2.A.3.8.1, encoded by Slc7a5.
- l-proline [cytosol] + l-methionine [extracellular space] <-> l-methionine [cytosol] + l-proline [extracellular space]. Amino Acid-Polyamine-Organocation (APC) TCDB:2.A.3.8.1, encoded by Slc7a5.
- l-valine [cytosol] + l-methionine [extracellular space] <-> l-methionine [cytosol] + l-valine [extracellular space]. Amino Acid-Polyamine-Organocation (APC) TCDB:2.A.3.8.1, encoded by Slc7a5.
- l-threonine [cytosol] + l-methionine [extracellular space] <-> l-methionine [cytosol] + l-threonine [extracellular space]. Amino Acid-Polyamine-Organocation (APC) TCDB:2.A.3.8.1, encoded by Slc7a5.
- l-methionine [cytosol] + sodium [extracellular space] + l-serine [extracellular space] -> l-serine [cytosol] + sodium [cytosol] + l-methionine [extracellular space]. Y+LAT2 Utilized transport, encoded by Slc7a6 and Slc3a2.
- l-serine [cytosol] + sodium [extracellular space] + l-methionine [extracellular space] -> l-methionine [cytosol] + sodium [cytosol] + l-serine [extracellular space]. Y+LAT2 Utilized transport, encoded by Slc7a6 and Slc3a2.
- l-methionine [cytosol] + sodium [extracellular space] + l-tryptophan [extracellular space] -> l-tryptophan [cytosol] + sodium [cytosol] + l-methionine [extracellular space]. Y+LAT2 Utilized transport, encoded by Slc7a6 and Slc3a2.
- l-tryptophan [cytosol] + sodium [extracellular space] + l-methionine [extracellular space] -> l-methionine [cytosol] + sodium [cytosol] + l-tryptophan [extracellular space]. Y+LAT2 Utilized transport, encoded by Slc7a6 and Slc3a2.
- l-methionine [cytosol] + sodium [extracellular space] + l-phenylalanine [extracellular space] -> l-phenylalanine [cytosol] + sodium [cytosol] + l-methionine [extracellular space]. Y+LAT2 Utilized transport, encoded by Slc7a6 and Slc3a2.
- l-phenylalanine [cytosol] + sodium [extracellular space] + l-methionine [extracellular space] -> l-methionine [cytosol] + sodium [cytosol] + l-phenylalanine [extracellular space]. Y+LAT2 Utilized transport, encoded by Slc7a6 and Slc3a2.
- l-methionine [cytosol] + sodium [extracellular space] + l-tyrosine [extracellular space] -> l-tyrosine [cytosol] + sodium [cytosol] + l-methionine [extracellular space]. Y+LAT2 Utilized transport, encoded by Slc7a6 and Slc3a2.
- l-tyrosine [cytosol] + sodium [extracellular space] + l-methionine [extracellular space] -> l-methionine [cytosol] + sodium [cytosol] + l-tyrosine [extracellular space]. Y+LAT2 Utilized transport, encoded by Slc7a6 and Slc3a2.
- l-methionine [cytosol] + l-leucine [extracellular space] + sodium [extracellular space] -> l-leucine [cytosol] + sodium [cytosol] + l-methionine [extracellular space]. Y+LAT2 Utilized transport, encoded by Slc7a6 and Slc3a2.
- l-leucine [extracellular space] <-> l-leucine [cytosol]. L-leucine transport via diffusion (extracellular to cytosol), encoded by Slc43a1 or Slc43a2.
- l-leucine [cytosol] + l-valine [extracellular space] <-> l-valine [cytosol] + l-leucine [extracellular space]. transport of L-Valine by LAT1 in association with 4F2hc, across the apical surface of the memebranes and Amino Acid-Polyamine-Organocation (APC) TCDB:2.A.3.8.1, encoded by Slc7a5 and Slc3a2.
- l-leucine [extracellular space] + sodium [extracellular space] -> l-leucine [cytosol] + sodium [cytosol]. L-leucine transport in via sodium symport, encoded by Slc38a2.
- l-leucine [cytosol] + l-serine [extracellular space] <-> l-serine [cytosol] + l-leucine [extracellular space]. Amino Acid-Polyamine-Organocation (APC) TCDB:2.A.3.8.1, encoded by Slc7a5.
- l-leucine [cytosol] + l-tryptophan [extracellular space] <-> l-tryptophan [cytosol] + l-leucine [extracellular space]. Amino Acid-Polyamine-Organocation (APC) TCDB:2.A.3.8.1, encoded by Slc7a5.
- l-leucine [cytosol] + l-phenylalanine [extracellular space] <-> l-phenylalanine [cytosol] + l-leucine [extracellular space]. Amino Acid-Polyamine-Organocation (Apc) Tcdb:2.A.3.8.1, encoded by Slc7a5.
- l-leucine [cytosol] + l-tyrosine [extracellular space] <-> l-tyrosine [cytosol] + l-leucine [extracellular space]. Amino Acid-Polyamine-Organocation (APC) TCDB:2.A.3.8.1, encoded by Slc7a5.
- l-proline [cytosol] + l-leucine [extracellular space] <-> l-leucine [cytosol] + l-proline [extracellular space]. Amino Acid-Polyamine-Organocation (APC) TCDB:2.A.3.8.1, encoded by Slc7a5 and Slc3a2.
- l-valine [cytosol] + l-leucine [extracellular space] <-> l-leucine [cytosol] + l-valine [extracellular space]. Amino Acid-Polyamine-Organocation (Apc) Tcdb:2.A.3.8.1, encoded by Slc7a5.
- l-threonine [cytosol] + l-leucine [extracellular space] <-> l-leucine [cytosol] + l-threonine [extracellular space]. Amino Acid-Polyamine-Organocation (APC) TCDB:2.A.3.8.1, encoded by Slc7a5 and Slc3a2.
- l-leucine [cytosol] + sodium [extracellular space] + l-serine [extracellular space] -> l-serine [cytosol] + l-leucine [extracellular space] + sodium [cytosol]. Y+LAT2 Utilized transport, encoded by Slc7a6 and Slc3a2.
- l-serine [cytosol] + l-leucine [extracellular space] + sodium [extracellular space] -> l-leucine [cytosol] + sodium [cytosol] + l-serine [extracellular space]. Y+LAT2 Utilized transport, encoded by Slc7a6 and Slc3a2.
- l-leucine [cytosol] + sodium [extracellular space] + l-methionine [extracellular space] -> l-methionine [cytosol] + l-leucine [extracellular space] + sodium [cytosol]. Y+LAT2 Utilized transport, encoded by Slc7a6 and Slc3a2.
- l-tryptophan [cytosol] + l-leucine [extracellular space] + sodium [extracellular space] -> l-leucine [cytosol] + sodium [cytosol] + l-tryptophan [extracellular space]. Y+LAT2 Utilized transport, encoded by Slc7a6 and Slc3a2.
- l-leucine [cytosol] + sodium [extracellular space] + l-tryptophan [extracellular space] -> l-tryptophan [cytosol] + l-leucine [extracellular space] + sodium [cytosol]. Y+LAT2 Utilized transport, encoded by Slc7a6 and Slc3a2.
- l-phenylalanine [cytosol] + l-leucine [extracellular space] + sodium [extracellular space] -> l-leucine [cytosol] + sodium [cytosol] + l-phenylalanine [extracellular space]. Y+LAT2 Utilized transport, encoded by Slc7a6 and Slc3a2.
- l-leucine [cytosol] + sodium [extracellular space] + l-phenylalanine [extracellular space] -> l-phenylalanine [cytosol] + l-leucine [extracellular space] + sodium [cytosol]. Y+LAT2 Utilized transport, encoded by Slc7a6 and Slc3a2.
- l-tyrosine [cytosol] + l-leucine [extracellular space] + sodium [extracellular space] -> l-leucine [cytosol] + sodium [cytosol] + l-tyrosine [extracellular space]. Y+LAT2 Utilized transport, encoded by Slc7a6 and Slc3a2.
- l-leucine [cytosol] + sodium [extracellular space] + l-tyrosine [extracellular space] -> l-tyrosine [cytosol] + l-leucine [extracellular space] + sodium [cytosol]. Y+LAT2 Utilized transport, encoded by Slc7a6 and Slc3a2.
- l-proline [cytosol] + l-leucine [extracellular space] + sodium [extracellular space] -> l-leucine [cytosol] + sodium [cytosol] + l-proline [extracellular space]. Y+LAT2 Utilized transport, encoded by Slc7a6 and Slc3a2.
- l-leucine [cytosol] + sodium [extracellular space] + l-proline [extracellular space] -> l-proline [cytosol] + l-leucine [extracellular space] + sodium [cytosol]. Y+LAT2 Utilized transport, encoded by Slc7a6 and Slc3a2.
- l-valine [cytosol] + l-leucine [extracellular space] + sodium [extracellular space] -> l-leucine [cytosol] + sodium [cytosol] + l-valine [extracellular space]. Y+LAT2 Utilized transport, encoded by Slc7a6 and Slc3a2.
- l-leucine [cytosol] + sodium [extracellular space] + l-valine [extracellular space] -> l-valine [cytosol] + l-leucine [extracellular space] + sodium [cytosol]. Y+LAT2 Utilized transport, encoded by Slc7a6 and Slc3a2.
- l-threonine [cytosol] + l-leucine [extracellular space] + sodium [extracellular space] -> l-leucine [cytosol] + sodium [cytosol] + l-threonine [extracellular space]. Y+LAT2 Utilized transport, encoded by Slc7a6 and Slc3a2.
- l-leucine [cytosol] + sodium [extracellular space] + l-threonine [extracellular space] -> l-threonine [cytosol] + l-leucine [extracellular space] + sodium [cytosol]. Y+LAT2 Utilized transport, encoded by Slc7a6 and Slc3a2.
- l-isoleucine [cytosol] + l-leucine [extracellular space] + sodium [extracellular space] -> l-leucine [cytosol] + sodium [cytosol] + l-isoleucine [extracellular space]. Y+LAT2 Utilized transport, encoded by Slc7a6 and Slc3a2.
- l-serine [cytosol] + sodium [extracellular space] + l-isoleucine [extracellular space] -> l-isoleucine [cytosol] + sodium [cytosol] + l-serine [extracellular space]. Y+LAT2 Utilized transport, encoded by Slc7a6 and Slc3a2.
- l-isoleucine [cytosol] + sodium [extracellular space] + l-serine [extracellular space] -> l-serine [cytosol] + sodium [cytosol] + l-isoleucine [extracellular space]. Y+LAT2 Utilized transport, encoded by Slc7a6 and Slc3a2.
- l-methionine [cytosol] + sodium [extracellular space] + l-isoleucine [extracellular space] -> l-isoleucine [cytosol] + sodium [cytosol] + l-methionine [extracellular space]. Y+LAT2 Utilized transport, encoded by Slc7a6 and Slc3a2.
- l-isoleucine [cytosol] + sodium [extracellular space] + l-methionine [extracellular space] -> l-methionine [cytosol] + sodium [cytosol] + l-isoleucine [extracellular space]. Y+LAT2 Utilized transport, encoded by Slc7a6 and Slc3a2.
- l-tryptophan [cytosol] + sodium [extracellular space] + l-isoleucine [extracellular space] -> l-isoleucine [cytosol] + sodium [cytosol] + l-tryptophan [extracellular space]. Y+LAT2 Utilized transport, encoded by Slc7a6 and Slc3a2.
- l-isoleucine [cytosol] + sodium [extracellular space] + l-tryptophan [extracellular space] -> l-tryptophan [cytosol] + sodium [cytosol] + l-isoleucine [extracellular space]. Y+LAT2 Utilized transport, encoded by Slc7a6 and Slc3a2.
- l-phenylalanine [cytosol] + sodium [extracellular space] + l-isoleucine [extracellular space] -> l-isoleucine [cytosol] + sodium [cytosol] + l-phenylalanine [extracellular space]. Y+LAT2 Utilized transport, encoded by Slc7a6 and Slc3a2.
- l-isoleucine [cytosol] + sodium [extracellular space] + l-phenylalanine [extracellular space] -> l-phenylalanine [cytosol] + sodium [cytosol] + l-isoleucine [extracellular space]. Y+LAT2 Utilized transport, encoded by Slc7a6 and Slc3a2.
- l-tyrosine [cytosol] + sodium [extracellular space] + l-isoleucine [extracellular space] -> l-isoleucine [cytosol] + sodium [cytosol] + l-tyrosine [extracellular space]. Y+LAT2 Utilized transport, encoded by Slc7a6 and Slc3a2.
- l-isoleucine [cytosol] + sodium [extracellular space] + l-tyrosine [extracellular space] -> l-tyrosine [cytosol] + sodium [cytosol] + l-isoleucine [extracellular space]. Y+LAT2 Utilized transport, encoded by Slc7a6 and Slc3a2.
- l-leucine [cytosol] + sodium [extracellular space] + l-isoleucine [extracellular space] -> l-isoleucine [cytosol] + l-leucine [extracellular space] + sodium [cytosol]. Y+LAT2 Utilized transport, encoded by Slc7a6 and Slc3a2.
- l-isoleucine [cytosol] + sodium [extracellular space] + l-proline [extracellular space] -> l-proline [cytosol] + sodium [cytosol] + l-isoleucine [extracellular space]. Y+LAT2 Utilized transport, encoded by Slc7a6 and Slc3a2.
- l-proline [cytosol] + sodium [extracellular space] + l-isoleucine [extracellular space] -> l-isoleucine [cytosol] + sodium [cytosol] + l-proline [extracellular space]. Y+LAT2 Utilized transport, encoded by Slc7a6 and Slc3a2.
- l-isoleucine [cytosol] + sodium [extracellular space] + l-valine [extracellular space] -> l-valine [cytosol] + sodium [cytosol] + l-isoleucine [extracellular space]. Y+LAT2 Utilized transport, encoded by Slc7a6 and Slc3a2.
- l-valine [cytosol] + sodium [extracellular space] + l-isoleucine [extracellular space] -> l-isoleucine [cytosol] + sodium [cytosol] + l-valine [extracellular space]. Y+LAT2 Utilized transport, encoded by Slc7a6 and Slc3a2.
- l-isoleucine [cytosol] + sodium [extracellular space] + l-threonine [extracellular space] -> l-threonine [cytosol] + sodium [cytosol] + l-isoleucine [extracellular space]. Y+LAT2 Utilized transport, encoded by Slc7a6 and Slc3a2.
- l-threonine [cytosol] + sodium [extracellular space] + l-isoleucine [extracellular space] -> l-isoleucine [cytosol] + sodium [cytosol] + l-threonine [extracellular space]. Y+LAT2 Utilized transport, encoded by Slc7a6 and Slc3a2.
- l-isoleucine [cytosol] + l-lysinium(1+) [extracellular space] -> l-lysinium(1+) [cytosol] + l-isoleucine [extracellular space]. Amino Acid-Polyamine-Organocation (APC) TCDB:2.A.3.8.15, encoded by (Slc7a6 or Slc7a9) and Slc3a2.
- l-lysinium(1+) [cytosol] + sodium [extracellular space] + l-isoleucine [extracellular space] -> l-isoleucine [cytosol] + sodium [cytosol] + l-lysinium(1+) [extracellular space]. Y+LAT2 Utilized transport, encoded by Slc7a6 and Slc3a2.
- l-isoleucine [cytosol] + l-argininium(1+) [extracellular space] -> l-argininium(1+) [cytosol] + l-isoleucine [extracellular space]. Amino Acid-Polyamine-Organocation (APC) TCDB:2.A.3.8.15, encoded by (Slc7a6 or Slc7a9) and Slc3a2.
- ornithine [cytosol] + sodium [extracellular space] + l-isoleucine [extracellular space] -> ornithine [extracellular space] + l-isoleucine [cytosol] + sodium [cytosol]. Y+LAT2 Utilized transport, encoded by Slc7a6 and Slc3a2.
- ornithine [extracellular space] + l-isoleucine [cytosol] -> ornithine [cytosol] + l-isoleucine [extracellular space]. Amino Acid-Polyamine-Organocation (APC) TCDB:2.A.3.8.15, encoded by (Slc7a6 or Slc7a9) and Slc3a2.
- l-histidine [cytosol] + sodium [extracellular space] + l-isoleucine [extracellular space] -> l-isoleucine [cytosol] + sodium [cytosol] + l-histidine [extracellular space]. Y+LAT2 Utilized transport, encoded by Slc7a6 and Slc3a2.
- l-citrulline [cytosol] + sodium [extracellular space] + l-isoleucine [extracellular space] -> l-isoleucine [cytosol] + sodium [cytosol] + l-citrulline [extracellular space]. Y+LAT2 Utilized transport, encoded by Slc7a6 and Slc3a2.
- ornithine [cytosol] + sodium [extracellular space] + l-serine [extracellular space] -> ornithine [extracellular space] + l-serine [cytosol] + sodium [cytosol]. Y+LAT2 Utilized transport, encoded by Slc7a6 and Slc3a2.
- ornithine [extracellular space] + l-serine [cytosol] -> ornithine [cytosol] + l-serine [extracellular space]. Amino Acid-Polyamine-Organocation (APC) TCDB:2.A.3.8.15, encoded by (Slc7a6 or Slc7a9) and Slc3a2.
- ornithine [cytosol] + sodium [extracellular space] + l-methionine [extracellular space] -> ornithine [extracellular space] + l-methionine [cytosol] + sodium [cytosol]. Y+LAT2 Utilized transport, encoded by Slc7a6 and Slc3a2.
- l-methionine [cytosol] + sodium [extracellular space] + l-proline [extracellular space] -> l-proline [cytosol] + sodium [cytosol] + l-methionine [extracellular space]. Y+LAT2 Utilized transport, encoded by Slc7a6 and Slc3a2.
- l-proline [cytosol] + sodium [extracellular space] + l-methionine [extracellular space] -> l-methionine [cytosol] + sodium [cytosol] + l-proline [extracellular space]. Y+LAT2 Utilized transport, encoded by Slc7a6 and Slc3a2.
- l-methionine [cytosol] + sodium [extracellular space] + l-valine [extracellular space] -> l-valine [cytosol] + sodium [cytosol] + l-methionine [extracellular space]. Y+LAT2 Utilized transport, encoded by Slc7a6 and Slc3a2.
- l-valine [cytosol] + sodium [extracellular space] + l-methionine [extracellular space] -> l-methionine [cytosol] + sodium [cytosol] + l-valine [extracellular space]. Y+LAT2 Utilized transport, encoded by Slc7a6 and Slc3a2.
- l-methionine [cytosol] + sodium [extracellular space] + l-threonine [extracellular space] -> l-threonine [cytosol] + sodium [cytosol] + l-methionine [extracellular space]. Y+LAT2 Utilized transport, encoded by Slc7a6 and Slc3a2.
- l-threonine [cytosol] + sodium [extracellular space] + l-methionine [extracellular space] -> l-methionine [cytosol] + sodium [cytosol] + l-threonine [extracellular space]. Y+LAT2 Utilized transport, encoded by Slc7a6 and Slc3a2.
- ornithine [extracellular space] + l-methionine [cytosol] -> ornithine [cytosol] + l-methionine [extracellular space]. Amino Acid-Polyamine-Organocation (APC) TCDB:2.A.3.8.15, encoded by (Slc7a6 or Slc7a9) and Slc3a2.
- ornithine [cytosol] + sodium [extracellular space] + l-tryptophan [extracellular space] -> ornithine [extracellular space] + l-tryptophan [cytosol] + sodium [cytosol]. Y+LAT2 Utilized transport, encoded by Slc7a6 and Slc3a2.
- ornithine [extracellular space] + l-tryptophan [cytosol] -> ornithine [cytosol] + l-tryptophan [extracellular space]. Amino Acid-Polyamine-Organocation (APC) TCDB:2.A.3.8.15, encoded by (Slc7a6 or Slc7a9) and Slc3a2.
- ornithine [cytosol] + sodium [extracellular space] + l-phenylalanine [extracellular space] -> ornithine [extracellular space] + l-phenylalanine [cytosol] + sodium [cytosol]. Y+LAT2 Utilized transport, encoded by Slc7a6 and Slc3a2.
- ornithine [extracellular space] + l-phenylalanine [cytosol] -> ornithine [cytosol] + l-phenylalanine [extracellular space]. Amino Acid-Polyamine-Organocation (APC) TCDB:2.A.3.8.15, encoded by (Slc7a6 or Slc7a9) and Slc3a2.
- ornithine [cytosol] + sodium [extracellular space] + l-tyrosine [extracellular space] -> ornithine [extracellular space] + l-tyrosine [cytosol] + sodium [cytosol]. Y+LAT2 Utilized transport, encoded by Slc7a6 and Slc3a2.
- ornithine [extracellular space] + l-tyrosine [cytosol] -> ornithine [cytosol] + l-tyrosine [extracellular space]. Amino Acid-Polyamine-Organocation (APC) TCDB:2.A.3.8.15, encoded by (Slc7a6 or Slc7a9) and Slc3a2.
- ornithine [cytosol] + sodium [extracellular space] + l-proline [extracellular space] -> ornithine [extracellular space] + l-proline [cytosol] + sodium [cytosol]. Y+LAT2 Utilized transport, encoded by Slc7a6 and Slc3a2.
- ornithine [extracellular space] + l-proline [cytosol] -> ornithine [cytosol] + l-proline [extracellular space]. Amino Acid-Polyamine-Organocation (APC) TCDB:2.A.3.8.15, encoded by (Slc7a6 or Slc7a9) and Slc3a2.
- ornithine [cytosol] + sodium [extracellular space] + l-valine [extracellular space] -> ornithine [extracellular space] + l-valine [cytosol] + sodium [cytosol]. Y+LAT2 Utilized transport, encoded by Slc7a6 and Slc3a2.
- ornithine [extracellular space] + l-valine [cytosol] -> ornithine [cytosol] + l-valine [extracellular space]. Amino Acid-Polyamine-Organocation (APC) TCDB:2.A.3.8.15, encoded by (Slc7a6 or Slc7a9) and Slc3a2.
- ornithine [cytosol] + sodium [extracellular space] + l-threonine [extracellular space] -> ornithine [extracellular space] + l-threonine [cytosol] + sodium [cytosol]. Y+LAT2 Utilized transport, encoded by Slc7a6 and Slc3a2.
- ornithine [extracellular space] + l-threonine [cytosol] -> ornithine [cytosol] + l-threonine [extracellular space]. Amino Acid-Polyamine-Organocation (APC) TCDB:2.A.3.8.15, encoded by (Slc7a6 or Slc7a9) and Slc3a2.
- sodium [extracellular space] + l-threonine [extracellular space] -> l-threonine [cytosol] + sodium [cytosol]. L-threonine via sodium symport, encoded by Slc38a1 or Slc38a2 or Slc38a4.
- l-threonine [cytosol] + l-serine [extracellular space] <-> l-serine [cytosol] + l-threonine [extracellular space]. Amino Acid-Polyamine-Organocation (APC) TCDB:2.A.3.8.1, encoded by Slc7a5.
- l-tryptophan [cytosol] + l-serine [extracellular space] <-> l-serine [cytosol] + l-tryptophan [extracellular space]. Amino Acid-Polyamine-Organocation (APC) TCDB:2.A.3.8.1, encoded by Slc7a5.
- l-tyrosine [cytosol] + l-serine [extracellular space] <-> l-serine [cytosol] + l-tyrosine [extracellular space]. Amino Acid-Polyamine-Organocation (APC) TCDB:2.A.3.8.1, encoded by Slc7a5.
- l-proline [cytosol] + l-serine [extracellular space] <-> l-serine [cytosol] + l-proline [extracellular space]. Amino Acid-Polyamine-Organocation (APC) TCDB:2.A.3.8.1, encoded by Slc7a5.
- sodium [extracellular space] + l-proline [extracellular space] -> l-proline [cytosol] + sodium [cytosol]. Na+/Proline-L symporter, encoded by Slc38a1 or Slc38a2 or Slc38a4.
- l-proline [cytosol] + l-tryptophan [extracellular space] <-> l-tryptophan [cytosol] + l-proline [extracellular space]. Amino Acid-Polyamine-Organocation (APC) TCDB:2.A.3.8.1, encoded by Slc7a5.
- l-proline [cytosol] + l-phenylalanine [extracellular space] <-> l-phenylalanine [cytosol] + l-proline [extracellular space]. Amino Acid-Polyamine-Organocation (APC) TCDB:2.A.3.8.1, encoded by Slc7a5.
- l-tyrosine [cytosol] + l-phenylalanine [extracellular space] <-> l-phenylalanine [cytosol] + l-tyrosine [extracellular space]. Amino Acid-Polyamine-Organocation (Apc) Tcdb:2.A.3.8.1, encoded by Slc7a5.
- l-valine [cytosol] + l-phenylalanine [extracellular space] <-> l-phenylalanine [cytosol] + l-valine [extracellular space]. Amino Acid-Polyamine-Organocation (Apc) Tcdb:2.A.3.8.1, encoded by Slc7a5.
- l-threonine [cytosol] + l-phenylalanine [extracellular space] <-> l-phenylalanine [cytosol] + l-threonine [extracellular space]. Amino Acid-Polyamine-Organocation (Apc) Tcdb:2.A.3.8.1, encoded by Slc7a5.
- l-phenylalanine [cytosol] + sodium [extracellular space] + l-serine [extracellular space] -> l-serine [cytosol] + sodium [cytosol] + l-phenylalanine [extracellular space]. Y+LAT2 Utilized transport, encoded by Slc7a6 and Slc3a2.